Model Exported from COBRA Toolbox (felipeg210303/Bacillus_GEMs_Paper): Lipid metabolism
Organism: an organism or community that the file does not name
94 reactions.

1. 3-oxoacyl-[acyl-carrier-protein] reductase (n-C8:0)
   R-3-Hydroxyoctanoyl-acyl-carrier protein + NADP+ ⇌ 3-oxooctanoyl-acp + H+ + NADPH  (cytoplasm)

2. 4-methyl-3-oxo-pentanoyl-ACP NADP oxidoreductase
   4-methyl-3-oxo-pentanoyl-ACP + H+ + NADPH ⇌ 4-methyl-3-hydroxy-pentanoyl-ACP + NADP+  (cytoplasm)

3. 4-methyl-3-hydroxy-pentanoyl-ACP hydro-lyase
   4-methyl-3-hydroxy-pentanoyl-ACP ⇌ 4-methyl-trans-pent-2-enoyl-ACP + H2O  (cytoplasm)

4. 4-methyl-trans-pent-2-enoyl-ACP NAD oxidoreductase A-specific
   4-methyl-trans-pent-2-enoyl-ACP + H+ + NADPH → 4-methyl-pentanoyl-ACP + NADP+  (cytoplasm)

5. 4-methyl-pentanoyl-ACP malonyl-acyl-carrier-protein C-acyltransferase decarboxylating
   4-methyl-pentanoyl-ACP + H+ + Malonyl-[acyl-carrier protein] → 6-methyl-3-oxo-heptanoyl-ACP + Acyl carrier protein + CO2  (cytoplasm)

6. 6-methyl-3-oxo-heptanoyl-ACP NADP oxidoreductase
   6-methyl-3-oxo-heptanoyl-ACP + H+ + NADPH ⇌ 6-methyl-3-hydroxy-heptanoyl-ACP + NADP+  (cytoplasm)

7. 6-methyl-3-hydroxy-heptanoyl-ACP hydro-lyase
   6-methyl-3-hydroxy-heptanoyl-ACP ⇌ 6-methyl-trans-hept-2-enoyl-ACP + H2O  (cytoplasm)

8. 6-methyl-trans-hept-2-enoyl-ACP NAD oxidoreductase A-specific
   6-methyl-trans-hept-2-enoyl-ACP + H+ + NADPH → 6-methyl-heptanoyl-ACP + NADP+  (cytoplasm)

9. 6-methyl-heptanoyl-ACP malonyl-acyl-carrier-protein C-acyltransferase decarboxylating
   6-methyl-heptanoyl-ACP + H+ + Malonyl-[acyl-carrier protein] → 8-methyl-3-oxo-nonanoyl-ACP + Acyl carrier protein + CO2  (cytoplasm)

10. 8-methyl-3-oxo-nonanoyl-ACP NADP oxidoreductase
   8-methyl-3-oxo-nonanoyl-ACP + H+ + NADPH ⇌ 8-methyl-3-hydroxy-nonanoyl-ACP + NADP+  (cytoplasm)

11. 8-methyl-3-hydroxy-nonanoyl-ACP hydro-lyase
   8-methyl-3-hydroxy-nonanoyl-ACP ⇌ 8-methyl-trans-non-2-enoyl-ACP + H2O  (cytoplasm)

12. 8-methyl-trans-non-2-enoyl-ACP NAD oxidoreductase A-specific
   8-methyl-trans-non-2-enoyl-ACP + H+ + NADPH → 8-methyl-nonanoyl-ACP + NADP+  (cytoplasm)

13. 8-methyl-nonanoyl-ACP malonyl-acyl-carrier-protein C-acyltransferase decarboxylating
   8-methyl-nonanoyl-ACP + H+ + Malonyl-[acyl-carrier protein] → 10-methyl-3-oxo-undecanoyl-ACP + Acyl carrier protein + CO2  (cytoplasm)

14. 10-methyl-3-oxo-undecanoyl-ACP NADP oxidoreductase
   10-methyl-3-oxo-undecanoyl-ACP + H+ + NADPH ⇌ 10-methyl-3-hydroxy-undecanoyl-ACP + NADP+  (cytoplasm)

15. 10-methyl-3-hydroxy-undecanoyl-ACP hydro-lyase
   10-methyl-3-hydroxy-undecanoyl-ACP ⇌ 10-methyl-trans-undec-2-enoyl-ACP + H2O  (cytoplasm)

16. 10-methyl-trans-undec-2-enoyl-ACP NAD oxidoreductase A-specific
   10-methyl-trans-undec-2-enoyl-ACP + H+ + NADPH → 10-methyl-undecanoyl-ACP + NADP+  (cytoplasm)

17. 10-methyl-undecanoyl-ACP malonyl-acyl-carrier-protein C-acyltransferase decarboxylating
   10-methyl-undecanoyl-ACP + H+ + Malonyl-[acyl-carrier protein] → 12-methyl-3-oxo-tridecanoyl-ACP + Acyl carrier protein + CO2  (cytoplasm)

18. 12-methyl-3-oxo-tridecanoyl-ACP NADP oxidoreductase
   12-methyl-3-oxo-tridecanoyl-ACP + H+ + NADPH ⇌ 12-methyl-3-hydroxy-tridecanoyl-ACP + NADP+  (cytoplasm)

19. 12-methyl-3-hydroxy-tridecanoyl-ACP hydro-lyase
   12-methyl-3-hydroxy-tridecanoyl-ACP ⇌ 12-methyl-trans-tridec-2-enoyl-ACP + H2O  (cytoplasm)

20. 12-methyl-trans-tridec-2-enoyl-ACP NAD oxidoreductase A-specific
   12-methyl-trans-tridec-2-enoyl-ACP + H+ + NADPH → 12-methyl-tridecanoyl-ACP + NADP+  (cytoplasm)

21. 12-methyl-tridecanoyl-ACP malonyl-acyl-carrier-protein C-acyltransferase decarboxylating
   12-methyl-tridecanoyl-ACP + H+ + Malonyl-[acyl-carrier protein] → 14-methyl-3-oxo-pentadecanoyl-ACP + Acyl carrier protein + CO2  (cytoplasm)

22. 14-methyl-3-oxo-pentadecanoyl-ACP NADP oxidoreductase
   14-methyl-3-oxo-pentadecanoyl-ACP + H+ + NADPH ⇌ 14-methyl-3-hydroxy-pentadecanoyl-ACP + NADP+  (cytoplasm)

23. 14-methyl-3-hydroxy-pentadecanoyl-ACP hydro-lyase
   14-methyl-3-hydroxy-pentadecanoyl-ACP ⇌ 14-methyl-trans-pentadec-2-enoyl-ACP + H2O  (cytoplasm)

24. 14-methyl-trans-pentadec-2-enoyl-ACP NAD oxidoreductase A-specific
   14-methyl-trans-pentadec-2-enoyl-ACP + H+ + NADPH → 14-methyl-pentadecanoyl-ACP + NADP+  (cytoplasm)

25. 14-methyl-tridecanoyl-ACP malonyl-acyl-carrier-protein C-acyltransferase
   14-methyl-pentadecanoyl-ACP + H+ + Malonyl-[acyl-carrier protein] → 16-methyl-3-oxo-pentadecanoyl-ACP + Acyl carrier protein + CO2  (cytoplasm)

26. 16-methyl-3-oxo-pentadecanoyl-ACP NADP oxidoreductase
   16-methyl-3-oxo-pentadecanoyl-ACP + H+ + NADPH → 16-methyl-3-hydroxy-pentadecanoyl-ACP + NADP+  (cytoplasm)

27. 16-methyl-3-hydroxy-pentadecanoyl-ACP hydro-lyase
   16-methyl-3-hydroxy-pentadecanoyl-ACP → 16-methyl-trans-pentadec-2-enoyl-ACP NAD oxidoreductase A-specific + H2O  (cytoplasm)

28. 14-methyl-trans-pentadec-2-enoyl-ACP NAD oxidoreductase A-specifi
   16-methyl-trans-pentadec-2-enoyl-ACP NAD oxidoreductase A-specific + H+ + NADPH → 16-methyl-pentadecanoyl-ACP + NADP+  (cytoplasm)

29. 4-methyl-3-oxo-hexanoyl-ACP NADP oxidoreductase
   4-methyl-3-oxo-hexanoyl-ACP + H+ + NADPH ⇌ 4-methyl-3-hydroxy-hexanoyl-ACP + NADP+  (cytoplasm)

30. 4-methyl-3-hydroxy-hexanoyl-ACP hydro-lyase
   4-methyl-3-hydroxy-hexanoyl-ACP ⇌ 4-methyl-trans-hex-2-enoyl-ACP + H2O  (cytoplasm)

31. 4-methyl-trans-hex-2-enoyl-ACP NAD oxidoreductase A-specific
   4-methyl-trans-hex-2-enoyl-ACP + H+ + NADPH → 4-methyl-hexanoyl-ACP + NADP+  (cytoplasm)

32. 4-methyl-hexanoyl-ACP malonyl-acyl-carrier-protein C-acyltransferase decarboxylating
   4-methyl-hexanoyl-ACP + H+ + Malonyl-[acyl-carrier protein] → 6-methyl-3-oxo-octanoyl-ACP + Acyl carrier protein + CO2  (cytoplasm)

33. 6-methyl-3-oxo-octanoyl-ACP NADP oxidoreductase
   6-methyl-3-oxo-octanoyl-ACP + H+ + NADPH ⇌ 6-methyl-3-hydroxy-octanoyl-ACP + NADP+  (cytoplasm)

34. 6-methyl-3-hydroxy-octanoyl-ACP hydro-lyase
   6-methyl-3-hydroxy-octanoyl-ACP ⇌ 6-methyl-trans-oct-2-enoyl-ACP + H2O  (cytoplasm)

35. 6-methyl-trans-oct-2-enoyl-ACP NAD oxidoreductase A-specific
   6-methyl-trans-oct-2-enoyl-ACP + H+ + NADPH → 6-methyl-octanoyl-ACP + NADP+  (cytoplasm)

36. 6-methyl-octanoyl-ACP malonyl-acyl-carrier-protein C-acyltransferase decarboxylating
   6-methyl-octanoyl-ACP + H+ + Malonyl-[acyl-carrier protein] → 8-methyl-3-oxo-decanoyl-ACP + Acyl carrier protein + CO2  (cytoplasm)

37. 8-methyl-3-oxo-decanoyl-ACP NADP oxidoreductase
   8-methyl-3-oxo-decanoyl-ACP + H+ + NADPH ⇌ 8-methyl-3-hydroxy-decanoyl-ACP + NADP+  (cytoplasm)

38. 8-methyl-3-hydroxy-decanoyl-ACP hydro-lyase
   8-methyl-3-hydroxy-decanoyl-ACP ⇌ 8-methyl-trans-dec-2-enoyl-ACP + H2O  (cytoplasm)

39. 8-methyl-trans-dec-2-enoyl-ACP NAD oxidoreductase A-specific
   8-methyl-trans-dec-2-enoyl-ACP + H+ + NADPH → 8-methyl-decanoyl-ACP + NADP+  (cytoplasm)

40. 5-methyl-3-oxo-hexanoyl-ACP NADP oxidoreductase
   5-methyl-3-oxo-hexanoyl-ACP + H+ + NADPH ⇌ 5-methyl-3-hydroxy-hexanoyl-ACP + NADP+  (cytoplasm)

41. 5-methyl-3-hydroxy-hexanoyl-ACP hydro-lyase
   5-methyl-3-hydroxy-hexanoyl-ACP ⇌ 5-methyl-trans-hex-2-enoyl-ACP + H2O  (cytoplasm)

42. 5-methyl-trans-hex-2-enoyl-ACP NAD oxidoreductase A-specific
   5-methyl-trans-hex-2-enoyl-ACP + H+ + NADPH → 5-methyl-hexanoyl-ACP + NADP+  (cytoplasm)

43. 5-methyl-hexanoyl-ACP malonyl-acyl-carrier-protein C-acyltransferase decarboxylating
   5-methyl-hexanoyl-ACP + H+ + Malonyl-[acyl-carrier protein] → 7-methyl-3-oxo-octanoyl-ACP + Acyl carrier protein + CO2  (cytoplasm)

44. 7-methyl-3-oxo-octanoyl-ACP NADP oxidoreductase
   7-methyl-3-oxo-octanoyl-ACP + H+ + NADPH ⇌ 7-methyl-3-hydroxy-octanoyl-ACP + NADP+  (cytoplasm)

45. 7-methyl-3-hydroxy-octanoyl-ACP hydro-lyase
   7-methyl-3-hydroxy-octanoyl-ACP ⇌ 7-methyl-trans-oct-2-enoyl-ACP + H2O  (cytoplasm)

46. 7-methyl-trans-oct-2-enoyl-ACP NAD oxidoreductase A-specific
   7-methyl-trans-oct-2-enoyl-ACP + H+ + NADPH → 7-methyl-octanoyl-ACP + NADP+  (cytoplasm)

47. 7-methyl-octanoyl-ACP malonyl-acyl-carrier-protein C-acyltransferase decarboxylating
   7-methyl-octanoyl-ACP + H+ + Malonyl-[acyl-carrier protein] → 9-methyl-3-oxo-decanoyl-ACP + Acyl carrier protein + CO2  (cytoplasm)

48. 9-methyl-3-oxo-decanoyl-ACP NADP oxidoreductase
   9-methyl-3-oxo-decanoyl-ACP + H+ + NADPH ⇌ 9-methyl-3-hydroxy-decanoyl-ACP + NADP+  (cytoplasm)

49. 9-methyl-3-hydroxy-decanoyl-ACP hydro-lyase
   9-methyl-3-hydroxy-decanoyl-ACP ⇌ 9-methyl-trans-dec-2-enoyl-ACP + H2O  (cytoplasm)

50. 9-methyl-trans-dec-2-enoyl-ACP NAD oxidoreductase A-specific
   9-methyl-trans-dec-2-enoyl-ACP + H+ + NADPH → 9-methyl-decanoyl-ACP + NADP+  (cytoplasm)

51. 9-methyl-decanoyl-ACP malonyl-acyl-carrier-protein C-acyltransferase decarboxylating
   9-methyl-decanoyl-ACP + H+ + Malonyl-[acyl-carrier protein] → 11-methyl-3-oxo-dodecanoyl-ACP + Acyl carrier protein + CO2  (cytoplasm)

52. 11-methyl-3-oxo-dodecanoyl-ACP NADP oxidoreductase
   11-methyl-3-oxo-dodecanoyl-ACP + H+ + NADPH ⇌ 11-methyl-3-hydroxy-dodecanoyl-ACP + NADP+  (cytoplasm)

53. 11-methyl-3-hydroxy-dodecanoyl-ACP hydro-lyase
   11-methyl-3-hydroxy-dodecanoyl-ACP ⇌ 11-methyl-trans-dodec-2-enoyl-ACP + H2O  (cytoplasm)

54. 11-methyl-trans-dodec-2-enoyl-ACP NAD oxidoreductase A-specific
   11-methyl-trans-dodec-2-enoyl-ACP + H+ + NADPH → 11-methyl-dodecanoyl-ACP + NADP+  (cytoplasm)

55. 11-methyl-dodecanoyl-ACP malonyl-acyl-carrier-protein C-acyltransferase decarboxylating
   11-methyl-dodecanoyl-ACP + H+ + Malonyl-[acyl-carrier protein] → 13-methyl-3-oxo-tetra-decanoyl-ACP + Acyl carrier protein + CO2  (cytoplasm)

56. 13-methyl-3-oxo-tetra-decanoyl-ACP NADP oxidoreductase
   13-methyl-3-oxo-tetra-decanoyl-ACP + H+ + NADPH ⇌ 13-methyl-3-hydroxy-tetra-decanoyl-ACP + NADP+  (cytoplasm)

57. 13-methyl-3-hydroxy-tetra-decanoyl-ACP hydro-lyase
   13-methyl-3-hydroxy-tetra-decanoyl-ACP ⇌ 13-methyl-trans-tetra-dec-2-enoyl-ACP + H2O  (cytoplasm)

58. 13-methyl-trans-tetra-dec-2-enoyl-ACP NAD oxidoreductase A-specific
   13-methyl-trans-tetra-dec-2-enoyl-ACP + H+ + NADPH → 13-methyl-tetra-decanoyl-ACP + NADP+  (cytoplasm)

59. 13-methyl-tetra-decanoyl-ACP malonyl-acyl-carrier-protein C-acyltransferase decarboxylating
   13-methyl-tetra-decanoyl-ACP + H+ + Malonyl-[acyl-carrier protein] → 15-methyl-3-oxo-hexa-decanoyl-ACP + Acyl carrier protein + CO2  (cytoplasm)

60. 15-methyl-3-oxo-hexa-decanoyl-ACP NADP oxidoreductase
   15-methyl-3-oxo-hexa-decanoyl-ACP + H+ + NADPH ⇌ 15-methyl-3-hydroxy-hexa-decanoyl-ACP + NADP+  (cytoplasm)

61. 15-methyl-3-hydroxy-hexa-decanoyl-ACP hydro-lyase
   15-methyl-3-hydroxy-hexa-decanoyl-ACP → 15-methyl-trans-hexa-dec-2-enoyl-ACP + H2O  (cytoplasm)

62. 15-methyl-trans-hexa-dec-2-enoyl-ACP NAD oxidoreductase A-specific
   15-methyl-trans-hexa-dec-2-enoyl-ACP + H+ + NADPH → 15-methyl-hexa-decanoyl-ACP + NADP+  (cytoplasm)

63. 15-methyl-hexa-decanoyl-ACP C-acyltransferase decarboxylating
   15-methyl-hexa-decanoyl-ACP + H+ + Malonyl-[acyl-carrier protein] → 17-methyl-3-oxo-hexa-decanoyl-ACP + Acyl carrier protein + CO2  (cytoplasm)

64. 17-methyl-3-hydroxy-hexa-decanoyl-ACP hydro-lyase
   17-methyl-3-hydroxy-hexa-decanoyl-ACP → 17-methyl-trans-hexa-dec-2-enoyl-ACP + H2O  (cytoplasm)

65. 17-methyl-trans-hexa-dec-2-enoyl-ACP NAD
   17-methyl-trans-hexa-dec-2-enoyl-ACP + H+ + NADPH → 17-methyl-hexa-decanoyl-ACP + NADP+  (cytoplasm)

66. 10-methyl-3-hydroxy-dodecanoyl-ACP hydro-lyase
   10-methyl-3-hydroxy-dodecanoyl-ACP ⇌ 10-methyl-trans-dodec-2-enoyl-ACP + H2O  (cytoplasm)

67. 10-methyl-trans-dodec-2-enoyl-ACP NAD oxidoreductase A-specific
   10-methyl-trans-dodec-2-enoyl-ACP + H+ + NADPH → 10-methyl-dodecanoyl-ACP + NADP+  (cytoplasm)

68. 10-methyl-dodecanoyl-ACP malonyl-acyl-carrier-protein C-acyltransferase decarboxylating
   10-methyl-dodecanoyl-ACP + H+ + Malonyl-[acyl-carrier protein] → 12-methyl-3-oxo-tetra-decanoyl-ACP + Acyl carrier protein + CO2  (cytoplasm)

69. 12-methyl-3-oxo-tetra-decanoyl-ACP NADP oxidoreductase
   12-methyl-3-oxo-tetra-decanoyl-ACP + H+ + NADPH ⇌ 12-methyl-3-hydroxy-tetra-decanoyl-ACP + NADP+  (cytoplasm)

70. 12-methyl-3-hydroxy-tetra-decanoyl-ACP hydro-lyase
   12-methyl-3-hydroxy-tetra-decanoyl-ACP ⇌ 12-methyl-trans-tetra-dec-2-enoyl-ACP + H2O  (cytoplasm)

71. 12-methyl-trans-tetra-dec-2-enoyl-ACP NAD oxidoreductase A-specific
   12-methyl-trans-tetra-dec-2-enoyl-ACP + H+ + NADPH → 12methedecACP c + NADP+  (cytoplasm)

72. 12-methyl-tetra-decanoyl-ACP malonyl-acyl-carrier-protein C-acyltransferase decarboxylating
   12methedecACP c + H+ + Malonyl-[acyl-carrier protein] → 14-methyl-3-oxo-hexa-decanoyl-ACP + Acyl carrier protein + CO2  (cytoplasm)

73. 14-methyl-3-oxo-hexa-decanoyl-ACP NADP oxidoreductase
   14-methyl-3-oxo-hexa-decanoyl-ACP + H+ + NADPH ⇌ 14-methyl-3-hydroxy-hexa-decanoyl-ACP + NADP+  (cytoplasm)

74. 14-methyl-3-hydroxy-hexa-decanoyl-ACP hydro-lyase
   14-methyl-3-hydroxy-hexa-decanoyl-ACP ⇌ 14-methyl-trans-hexa-dec-2-enoyl-ACP + H2O  (cytoplasm)

75. 14-methyl-trans-hexa-dec-2-enoyl-ACP NAD oxidoreductase A-specific
   14-methyl-trans-hexa-dec-2-enoyl-ACP + H+ + NADPH → 14-methyl-hexa-decanoyl-ACP + NADP+  (cytoplasm)

76. 14-methyl-hexa-decanoyl-ACP C-acyltransferase decarboxylating
   14-methyl-hexa-decanoyl-ACP + H+ + Malonyl-[acyl-carrier protein] → 16-methyl-3-oxo-hexa-decanoyl-ACP + Acyl carrier protein + CO2  (cytoplasm)

77. 16-methyl-3-hydroxy-hexa-decanoyl-ACP hydro-lyase
   16-methyl-3-oxo-hexa-decanoyl-ACP + H+ + NADPH → 16-methyl-3-hydroxy-hexa-decanoyl-ACP + NADP+  (cytoplasm)

78. 16-methyl-3-hydroxy-hexa-decanoyl-ACP hydro-lyase
   16-methyl-3-hydroxy-hexa-decanoyl-ACP → 16-methyl-trans-hexa-dec-2-enoyl-ACP + H2O  (cytoplasm)

79. 16-methyl-trans-hexa-dec-2-enoyl-ACP NAD
   16-methyl-trans-hexa-dec-2-enoyl-ACP + H+ + NADPH → 16-methyl-hexa-decanoyl-ACP + NADP+  (cytoplasm)

80. 3-hydroxyacyl-[acyl-carrier-protein] dehydratase (n-C16:0)
   R-3-hydroxypalmitoyl-acyl-carrierprotein- → H2O + Trans-Hexadec-2-enoyl-[acyl-carrier protein]  (cytoplasm)

81. 3-hydroxyacyl-[acyl-carrier-protein] dehydratase (n-C8:0)
   R-3-Hydroxyoctanoyl-acyl-carrier protein → H2O + Trans-Oct-2-enoyl-[acyl-carrier protein]  (cytoplasm)

82. 3-oxoacyl-[acyl-carrier-protein] reductase (n-C12:0)
   (R)-3-Hydroxydodecanoyl-[acyl-carrier protein] + NADP+ ⇌ 3-oxododecanoyl-acp + H+ + NADPH  (cytoplasm)

83. 3-oxoacyl-[acyl-carrier-protein] reductase (n-C16:0)
   R-3-hydroxypalmitoyl-acyl-carrierprotein- + NADP+ ⇌ 3-oxohexadecanoyl-acp + H+ + NADPH  (cytoplasm)

84. 3-oxoacyl-[acyl-carrier-protein] synthase (n-C12:0)
   Decanoyl-ACP (n-C10:0ACP) + H+ + Malonyl-[acyl-carrier protein] → 3-oxododecanoyl-acp + Acyl carrier protein + CO2  (cytoplasm)

85. 3-oxoacyl-[acyl-carrier-protein] synthase (n-C16:0)
   H+ + Malonyl-[acyl-carrier protein] + Myristoyl-ACP (n-C14:0ACP) → 3-oxohexadecanoyl-acp + Acyl carrier protein + CO2  (cytoplasm)

86. 3-oxoacyl-[acyl-carrier-protein] synthase (n-C8:0)
   H+ + Hexanoyl-ACP (n-C6:0ACP) + Malonyl-[acyl-carrier protein] → 3-oxooctanoyl-acp + Acyl carrier protein + CO2  (cytoplasm)

87. 3-Oxooctodecanoyl-ACP malonyl-acyl-carrier-protein C-acyltransferase decarboxylating
   H+ + Hexadecanoyl-acp + Malonyl-[acyl-carrier protein] → 3-Oxooctodecanoyl-ACP + Acyl carrier protein + CO2  (cytoplasm)

88. 3-Hydroxyoctodecanoyl-ACP NADP oxidoreductase
   3-Oxooctodecanoyl-ACP + H+ + NADPH ⇌ 3-Hydroxyoctodecanoyl-ACP + NADP+  (cytoplasm)

89. Trans-Octodec-2-enoyl-ACP hydro-lyase
   3-Hydroxyoctodecanoyl-ACP ⇌ H2O + Trans-Octodec-2-enoyl-ACP  (cytoplasm)

90. Trans-Octodec-2-enoyl-ACP NAD oxidoreductase A-specific
   H+ + NADPH + Trans-Octodec-2-enoyl-ACP → NADP+ + Octodecanoyl-ACP  (cytoplasm)

91. 3-oxoacyl-[acyl-carrier-protein] synthase (n-C20:0)
   H+ + Malonyl-[acyl-carrier protein] + Octodecanoyl-ACP → 3-Oxo-veganoyl-ACP + Acyl carrier protein + CO2  (cytoplasm)

92. 3-Hydroxydodecanoyl-ACP NADP oxidoreductase
   3-Oxo-veganoyl-ACP + H+ + NADPH → 3-Hydroxyveganoyl-ACP + NADP+  (cytoplasm)

93. 3-hydroxyacyl-[acyl-carrier-protein] dehydratase (n-C20:0)
   3-Hydroxyveganoyl-ACP → H2O + Trans-veg-2-enoyl-ACP  (cytoplasm)

94. Enoyl-[acyl-carrier-protein] reductase (NADH) (n-C20-:0)
   H+ + NADPH + Trans-veg-2-enoyl-ACP → NADP+ + Veganoyl-ACP  (cytoplasm)